One subsystem of I48 (AGStecher/OMM12-Resource), a genome-scale metabolic model of Bacteroides caecimuris: 5 reactions and 3 genes.

reaction | equation | compartment | EC | gene rule | PMID
ATP:AMP phosphotransferase | H+ + ATP + AMP <=> 2 ADP | cytosol | 2.7.4.3 | QQR18440_1 | -
IMP:L-aspartate ligase (GDP-forming) | GTP + L-Aspartate + IMP => 2 H+ + Phosphate + GDP + Adenylosuccinate | cytosol | 6.3.4.4 | QQR16756_1 | -
N6-(1,2-dicarboxyethyl)AMP AMP-lyase (fumarate-forming) | Adenylosuccinate <=> AMP + Fumarate | cytosol | 4.3.2.2 | QQR18782_1 | -
1-(5'-Phosphoribosyl)-5-amino-4-(N-succinocarboxamide)-imidazole AMP-lyase | SAICAR <=> H+ + Fumarate + AICAR | cytosol | 4.3.2.2 | QQR18782_1 | -
ATP:dAMP phosphotransferase | H+ + ATP + dAMP <=> ADP + dADP | cytosol | 2.7.4.3 | QQR18440_1 | -

Genes: QQR18440_1, QQR18782_1, QQR16756_1

Subsystem: adenosine ribonucleotides de novo biosynthesis